A KEGG organism pathway
Organism: Bacillus thuringiensis Bt407 (Prokaryotes > Bacteria > Bacilli > Bacillus)
Derived from the reference map by orthology, which does not show that the pathway is active here.

Genes:
mfd (BTB_c00590): transcription-repair-coupling factor Mfd [K03723; EC 5.6.2.4]
uvrA2 (BTB_c53600): UvrABC system protein A [K03701]
uvrB (BTB_c53610): UvrABC system protein B [K03702]
uvrC (BTB_c46680): UvrABC system protein C [K03703]
pcrA (BTB_c03550): ATP-dependent DNA helicase PcrA [K03657; EC 5.6.2.4]
helD1 (BTB_c11000): helicase IV [K03657; EC 5.6.2.4]
yjcD (BTB_c12750): putative ATP-dependent DNA helicase YjcD [K03657; EC 5.6.2.4]
helD2 (BTB_c29280): helicase IV [K03657; EC 5.6.2.4]
polA2 (BTB_c47380): DNA polymerase I [K02335; EC 2.7.7.7]
ligA (BTB_502p01460): DNA ligase LigA [K01972; EC 6.5.1.2]
ligA (BTB_c03560): DNA ligase LigA [K01972; EC 6.5.1.2]

The pathway described above: Nucleotide excision repair - Bacillus thuringiensis Bt407
KEGG pathway btg03420
Class: Genetic Information Processing > Replication and repair

Nucleotide excision repair (NER) is a mechanism to recognize and repair bulky DNA damage caused by compounds, environmental carcinogens, and exposure to UV-light. In humans hereditary defects in the NER pathway are linked to at least three diseases: xeroderma pigmentosum (XP), Cockayne syndrome (CS), and trichothiodystrophy (TTD). The repair of damaged DNA involves at least 30 polypeptides within two different sub-pathways of NER known as transcription-coupled repair (TCR-NER) and global genome repair (GGR-NER). TCR refers to the expedited repair of lesions located in the actively transcribed strand of genes by RNA polymerase II (RNAP II). In GGR-NER the first step of damage recognition involves XPC-hHR23B complex together with XPE complex (in prokaryotes, uvrAB complex). The following steps of GGR-NER and TCR-NER are similar.
